# Cardiolipin Biosynthesis CL(i-13:0/i-14:0/a-15:0/i-21:0) (SMP0057591, PW058516)

Organism: Homo sapiens
Category: Disease

## Summary
Cardiolipin (CL) is an important component of the inner mitochondrial membrane where it constitutes about 20% of the total lipid composition. It is essential for the optimal function of numerous enzymes that are involved in mitochondrial energy metabolism. (Wikipedia) Cardiolipin biosynthesis occurs mainly in the mitochondria, but there also exists an alternative synthesis route for CDP-diacylglycerol that takes place in the endoplasmic reticulum. This second route may supplement this pathway. All membrane-localized enzymes are coloured dark green in the image. First, dihydroxyacetone phosphate (or glycerone phosphate) from glycolysis is used by the cytosolic enzyme glycerol-3-phosphate dehydrogenase [NAD(+)] to synthesize sn-glycerol 3-phosphate. Second, the mitochondrial outer membrane enzyme glycerol-3-phosphate acyltransferase esterifies an acyl-group to the sn-1 position of sn-glycerol 3-phosphate to form 1-acyl-sn-glycerol 3-phosphate (lysophosphatidic acid or LPA). Third, the enzyme 1-acyl-sn-glycerol-3-phosphate acyltransferase converts LPA into phosphatidic acid (PA or 1,2-diacyl-sn-glycerol 3-phosphate) by esterifying an acyl-group to the sn-2 position of the glycerol backbone. PA is then transferred to the inner mitochondrial membrane to continue cardiolipin synthesis. Fourth, magnesium-dependent phosphatidate cytidylyltransferase catalyzes the conversion of PA into CDP-diacylglycerol. Fifth, CDP-diacylglycerol--glycerol-3-phosphate 3-phosphatidyltransferase synthesizes phosphatidylglycerophosphate (PGP). Sixth, phosphatidylglycerophosphatase and protein-tyrosine phosphatase dephosphorylates PGP to form phosphatidylglycerol (PG). Last, cardiolipin synthase catalyzes the synthesis of cardiolipin by transferring a phosphatidyl group from a second CDP-diacylglycerol to PG. It requires a divalent metal cation cofactor. Newly synthesized cardiolipins undergo remodeling, a process carried out by the enzyme tafazzin. A mutated tafazzin gene disrupts this post-synthetic remodeling and causes Barth syndrome (BTHS), an X-linked human disease (PMID: 16973164). BTHS patients seem to lack acyl specificity and consequently, many potential cardiolipin species can exist (PMID: 16226238).

## Reactions and transport
1. NADH + Dihydroxyacetone phosphate + Hydrogen Ion => NAD + Glycerol 3-phosphate; catalyst: Glycerol-3-phosphate dehydrogenase [NAD(+)], cytoplasmic (GPD1)
2. Isotridecanoyl-CoA + Glycerol 3-phosphate => Coenzyme A + LPA(i-13:0/0:0); catalyst: Glycerol-3-phosphate acyltransferase 1, mitochondrial (GPAM)
3. LPA(i-13:0/0:0) + Isotetradecanoyl-CoA => Coenzyme A + PA(i-13:0/i-14:0); catalyst: 1-acyl-sn-glycerol-3-phosphate acyltransferase epsilon (AGPAT5)
4. Cytidine triphosphate + PA(i-13:0/i-14:0) => CDP-DG(i-13:0/i-14:0) + Pyrophosphate; catalyst: Phosphatidate cytidylyltransferase 2 (CDS2); EC 2.7.7.41
5. CDP-DG(i-13:0/i-14:0) + Glycerol 3-phosphate => Cytidine monophosphate + PGP(i-13:0/i-14:0); catalyst: CDP-diacylglycerol--glycerol-3-phosphate 3-phosphatidyltransferase, mitochondrial (PGS1); EC 2.7.8.5
6. Water + PGP(i-13:0/i-14:0) => Phosphate + PG(i-13:0/i-14:0); catalyst: Phosphatidylglycerophosphatase and protein-tyrosine phosphatase 1 (PTPMT1)
7. CDP-DG(a-15:0/i-21:0) + PG(i-13:0/i-14:0) => Cytidine monophosphate + CL(i-13:0/i-14:0/a-15:0/i-21:0); catalyst: Cardiolipin synthase (CRLS1)

## Linked pathways
Glycolysis via Dihydroxyacetone phosphate

## Proteins
Phosphatidate cytidylyltransferase 2 (CDS2, O95674); Cardiolipin synthase (CRLS1, Q9UJA2); CDP-diacylglycerol--glycerol-3-phosphate 3-phosphatidyltransferase, mitochondrial (PGS1, Q32NB8); Glycerol-3-phosphate acyltransferase 1, mitochondrial (GPAM, Q9HCL2); Glycerol-3-phosphate dehydrogenase [NAD(+)], cytoplasmic (GPD1, P21695); Phosphatidylglycerophosphatase and protein-tyrosine phosphatase 1 (PTPMT1, Q8WUK0); 1-acyl-sn-glycerol-3-phosphate acyltransferase epsilon (AGPAT5, Q9NUQ2)

## Metabolites
CDP-DG(a-15:0/i-21:0); CDP-DG(i-13:0/i-14:0); CL(i-13:0/i-14:0/a-15:0/i-21:0); Coenzyme A; Cytidine monophosphate; Cytidine triphosphate; Dihydroxyacetone phosphate; Glycerol 3-phosphate; Hydrogen Ion; Isotetradecanoyl-CoA; Isotridecanoyl-CoA; LPA(i-13:0/0:0); NAD; NADH; PA(i-13:0/i-14:0); PG(i-13:0/i-14:0); PGP(i-13:0/i-14:0); Phosphate; Pyrophosphate; Water

## References
PMID 16678169, PMID 21173190, PMID 22409430, PMID 18238778, PMID 16460752, PMID 24549054, PMID 7772607, PMID 14702039, PMID 17974005